# De Novo Triacylglycerol Biosynthesis TG(24:0/22:5(7Z,10Z,13Z,16Z,19Z)/24:0) (SMP0170413)

Organism: Rattus norvegicus
Category: Metabolite Pathway / Metabolic
Propagated by homology from SMP0020597

## Description
A triglyceride (TG, triacylglycerol, TAG, or triacylglyceride) is an ester derived from glycerol and three fatty acids. Triglycerides are the main constituents of body fat in humans and other animals, as well as vegetable fat. They are also present in the blood to enable the bidirectional transference of adipose fat and blood glucose from the liver, and are a major component of human skin oils. (Wikipedia) De novo biosynthesis of triglycerides is also known as the phosphatidic acid pathway, and it is mainly associated with the liver and adipose tissue. All membrane-localized enzymes are coloured dark green in the image. First, dihydroxyacetone phosphate (or glycerone phosphate) from glycolysis is used by the cytosolic enzyme glycerol-3-phosphate dehydrogenase [NAD(+)] to synthesize sn-glycerol 3-phosphate. Second, the mitochondrial outer membrane enzyme glycerol-3-phosphate acyltransferase esterifies an acyl-group to the sn-1 position of sn-glycerol 3-phosphate to form 1-acyl-sn-glycerol 3-phosphate (lysophosphatidic acid or LPA). The next three steps are localized to the endoplasmic reticulum membrane. The enzyme 1-acyl-sn-glycerol-3-phosphate acyltransferase converts LPA into phosphatidic acid (1,2-diacyl-sn-glycerol 3-phosphate) by esterifying an acyl-group to the sn-2 position of the glycerol backbone. Next, magnesium-dependent phosphatidate phosphatase catalyzes the conversion of phosphatidic acid into diacylglycerol. Last, the enzyme diacylglycerol O-acyltransferase synthesizes triacylglycerol from diacylglycerol and a fatty acyl-CoA.

## Reactions among these elements
1. Dihydroxyacetone phosphate + NADH => Glycerol 3-phosphate + NAD; catalysed by Glycerol-3-phosphate dehydrogenase [NAD(+)], cytoplasmic
2. Tetracosanoyl-CoA   + Glycerol 3-phosphate => Coenzyme A + LysoPA(24:0/0:0); catalysed by Glycerol-3-phosphate acyltransferase (Gpat2)
3. LysoPA(24:0/0:0) + Clupanodonoyl-CoA => Coenzyme A + PA(24:0/22:5(7Z,10Z,13Z,16Z,19Z)); catalysed by 1-Acyl-sn-glycerol-3-phosphate acyltransferase
4. PA(24:0/22:5(7Z,10Z,13Z,16Z,19Z)) + Water => DG(24:0/22:5(7Z,10Z,13Z,16Z,19Z)/0:0) + Phosphate; catalysed by Phosphatidate phosphatase
5. DG(24:0/22:5(7Z,10Z,13Z,16Z,19Z)/0:0) + Tetracosanoyl-CoA   => TG(24:0/22:5(7Z,10Z,13Z,16Z,19Z)/24:0) + Coenzyme A; catalysed by Diacylglycerol O-acyltransferase

## Proteins
Glycerol-3-phosphate dehydrogenase [NAD(+)], cytoplasmic (Gpd1, Q5I0F4)

## Metabolites
Clupanodonoyl-CoA; Coenzyme A; DG(24:0/22:5(7Z,10Z,13Z,16Z,19Z)/0:0); Dihydroxyacetone phosphate; Glycerol 3-phosphate; Hydrogen Ion; LysoPA(24:0/0:0); NAD; NADH; PA(24:0/22:5(7Z,10Z,13Z,16Z,19Z)); Phosphate; Tetracosanoyl-CoA  ; TG(24:0/22:5(7Z,10Z,13Z,16Z,19Z)/24:0); Water

## References
PMID 15057822, PMID 22673903